One subsystem of Pseudoalteromonas_haloplanktis_TAC125_SEED_model (yw595/SEED), a genome-scale metabolic model of Pseudoalteromonas translucida TAC125: 6 reactions and 6 genes.

1. ATP:cob(I)yrinic acid-a,c-diamide Cobeta-adenosyltransferase, EC 2.5.1.17
   ATP + Cob(I)yrinate diamide ⇌ Triphosphate + Adenosyl cobyrinate diamide  (cytosol)
   Genes: peg.2771

2. adenosylcobyric acid synthase (glutamine-hydrolysing), EC 6.3.5.10
   4 H2O + 4 ATP + 4 L-Glutamine + Adenosyl cobyrinate diamide ⇌ 4 ADP + 4 Phosphate + 4 L-Glutamate + 4 H+ + Adenosylcobyric acid  (cytosol)
   Genes: peg.2772

3. Adenosyl cobinamide phosphate guanyltransferase, EC 2.7.7.62
   GTP + H+ + Adenosyl cobinamide phosphate ⇌ PPi + Adenosylcobinamide-GDP  (cytosol)
   Genes: peg.2798

4. Adenosylcobalamin 5'-phosphate synthase, EC 2.7.8.26
   alpha-Ribazole + Adenosylcobinamide-GDP ⇌ GMP + Calomide  (cytosol)
   Genes: peg.2799

5. Nicotinate-nucleotide:dimethylbenzimidazole, EC 2.4.2.21
   Nicotinate ribonucleotide + Dimethylbenzimidazole ⇌ H+ + Niacin + alpha-Ribazole 5'-phosphate  (cytosol)
   Genes: peg.2800

6. alpha-ribazole 5-phosphate phosphatase, EC 3.1.3.73
   H2O + alpha-Ribazole 5'-phosphate → Phosphate + H+ + alpha-Ribazole  (cytosol)
   Genes: peg.2801

Genes: peg.2771, peg.2799, peg.2801, peg.2798, peg.2772, peg.2800

Subsystem: Cobalamin synthesis